beta-Alanine metabolism in Azospirillum thiophilum
Subsystem of KBase model GCF_001305595.1, a genome-scale metabolic model of Azospirillum thiophilum. It holds 6 reactions and 31 genes.
The model file names no subsystems; reactions are grouped by the subsystem or pathway that their identifiers have in BiGG, VMH, KEGG or MetaCyc, so a group may be only a fragment of its pathway.

1. 3-Oxopropanoate:NAD+ oxidoreductase (decarboxylating, CoA-acetylating), EC 1.2.1.18, 1.2.1.27
   NAD + CoA + 3-Oxopropanoate ⇌ NADH + CO2 + Acetyl-CoA  (cytosol)
   Genes: AL072_RS18625 and AL072_RS20255 and AL072_RS23010

2. L-Alanine:3-oxopropanoate aminotransferase, EC 2.6.1.18
   L-Alanine + 3-Oxopropanoate ⇌ Pyruvate + beta-Alanine  (cytosol)
   Genes: AL072_RS20250

3. 3-aminopropanal:NAD+ oxidoreductase, EC 1.2.1.-, 1.2.1.19, 1.2.1.3
   NADH + 2 H+ + beta-Alanine ⇌ H2O + NAD + 3-Aminopropanal  (cytosol)
   Genes: AL072_RS26660 and AL072_RS22360 and AL072_RS32475 and AL072_RS30435 and AL072_RS23920 and AL072_RS10770 and AL072_RS17755 and AL072_RS27435 and AL072_RS25005

4. (R)-Pantoate:beta-alanine ligase (AMP-forming), EC 6.3.2.1
   ATP + beta-Alanine + Pantoate → PPi + AMP + 2 H+ + PAN  (cytosol)
   Genes: AL072_RS22695

5. 3-Hydroxypropionyl-CoA hydro-lyase, EC 4.2.1.116, 4.2.1.17
   3-Hydroxypropanoyl-CoA ⇌ H2O + Acrylyl-CoA  (cytosol)
   Genes: AL072_RS27955 and AL072_RS19775 and AL072_RS16240 and AL072_RS13650 and AL072_RS14270 and AL072_RS22455 and AL072_RS26800 and AL072_RS21980 and AL072_RS16210 and AL072_RS16345 and AL072_RS05480 and AL072_RS23970 and AL072_RS10490 and AL072_RS21910 and AL072_RS27140 and AL072_RS27215

6. L-aspartate 1-carboxy-lyase (beta-alanine-forming), EC 4.1.1.11, 4.1.1.15
   L-Aspartate + H+ → CO2 + beta-Alanine  (cytosol)
   Genes: AL072_RS22175

Genes: AL072_RS18625, AL072_RS20255, AL072_RS23010, AL072_RS20250, AL072_RS27955, AL072_RS19775, AL072_RS16240, AL072_RS13650, AL072_RS14270, AL072_RS22455, AL072_RS26800, AL072_RS21980, AL072_RS16210, AL072_RS16345, AL072_RS05480, AL072_RS23970, AL072_RS10490, AL072_RS21910, AL072_RS27140, AL072_RS27215, AL072_RS22175, AL072_RS26660, AL072_RS22360, AL072_RS32475, AL072_RS30435, AL072_RS23920, AL072_RS10770, AL072_RS17755, AL072_RS27435, AL072_RS25005, AL072_RS22695